One subsystem of bin25.mdl (vicru93/Community-scale-metabolic-modelling-in-AD), a genome-scale metabolic model of an organism or community that the file does not name: 7 reactions and 7 genes.
The model file names no subsystems; reactions are grouped by the subsystem or pathway that their identifiers have in BiGG, VMH, KEGG or MetaCyc, so a group may be only a fragment of its pathway.

reaction | equation | compartment | EC | gene rule | PMID
Carbon-dioxide:ammonia ligase (ADP-forming,carbamate-phosphorylating) | H2O + 2 ATP + CO2 + NH3 -> 2 ADP + Phosphate + 3 H+ + Carbamoylphosphate | cytosol | 6.3.4.16 | bin25.fa_assembly.RAST.CDS.456 and bin25.fa_assembly.RAST.CDS.456_mRNA | -
L-Alanine:glyoxylate aminotransferase | Pyruvate + Glycine -> L-Alanine + Glyoxalate | cytosol | 2.6.1.44 | - | -
L-Citrulline:L-aspartate ligase (AMP-forming) | ATP + L-Aspartate + Citrulline -> PPi + AMP + 2 H+ + L-Argininosuccinate | cytosol | 6.3.4.5 | - | -
2-(Nomega-L-arginino)succinate arginine-lyase (fumarate-forming) | L-Argininosuccinate -> L-Arginine + Fumarate | cytosol | 4.3.2.1 | - | -
L-aspartate:L-glutamine amido-ligase (AMP-forming) | H2O + ATP + L-Aspartate + L-Glutamine -> PPi + AMP + L-Glutamate + 2 H+ + L-Asparagine | cytosol | 6.3.5.4 | (bin25.fa_assembly.RAST.CDS.792 and bin25.fa_assembly.RAST.CDS.792_mRNA) or bin25.fa_assembly.RAST.CDS.454 | -
L-Glutamate:ammonia ligase (ADP-forming) | ATP + NH3 + L-Glutamate -> ADP + Phosphate + L-Glutamine + H+ | cytosol | 6.3.1.2 | bin25.fa_assembly.RAST.CDS.675_mRNA and bin25.fa_assembly.RAST.CDS.675 | -
L-glutamine:D-fructose-6-phosphate isomerase (deaminating) | L-Glutamine + D-fructose-6-phosphate -> L-Glutamate + D-Glucosamine phosphate | cytosol | 2.6.1.16 | - | -

Genes: bin25.fa_assembly.RAST.CDS.792, bin25.fa_assembly.RAST.CDS.792_mRNA, bin25.fa_assembly.RAST.CDS.454, bin25.fa_assembly.RAST.CDS.675_mRNA, bin25.fa_assembly.RAST.CDS.675, bin25.fa_assembly.RAST.CDS.456, bin25.fa_assembly.RAST.CDS.456_mRNA

Subsystem: Alanine, aspartate and glutamate metabolism